Organism: Rattus norvegicus
Category: Metabolic

## Steps
1. NADH + Dihydroxyacetone phosphate + Hydrogen Ion => NAD + Glycerol 3-phosphate; catalyst: Glycerol-3-phosphate dehydrogenase [NAD(+)], cytoplasmic (Gpd1l)
2. Anteisopentacosanoyl-CoA + Glycerol 3-phosphate => Coenzyme A + LPA(a-25:0/0:0); catalyst: Glycerol-3-phosphate acyltransferase 2, mitochondrial (Gpat2)
3. Transport: LPA(a-25:0/0:0) [Mitochondrial Outer Membrane] => LPA(a-25:0/0:0) [Endoplasmic Reticulum Membrane]
4. LPA(a-25:0/0:0) + Anteisoheptadecanoyl-CoA => Coenzyme A + PA(a-25:0/a-17:0); catalyst: 1-acylglycerol-3-phosphate O-acyltransferase 1
5. PA(a-25:0/a-17:0) + Water => DG(a-25:0/a-17:0/0:0) + Phosphate; catalyst: Lipin 2
6. DG(a-25:0/a-17:0/0:0) + Isoeicosanoyl-CoA => Coenzyme A + TG(a-25:0/a-17:0/i-20:0); catalyst: Diacylglycerol O-acyltransferase (Dgat1)

## Linked pathways
Glycolysis via Dihydroxyacetone phosphate

## Proteins
Glycerol-3-phosphate dehydrogenase [NAD(+)] (Gpd1l, D3ZAP9); Glycerol-3-phosphate acyltransferase 2, mitochondrial (Gpat2, D3ZI76); 1-acylglycerol-3-phosphate O-acyltransferase 1; Lipin 2; Diacylglycerol O-acyltransferase 1 (Dgat1, Q9ERM3)

## Metabolites
Anteisoheptadecanoyl-CoA; Anteisopentacosanoyl-CoA; Coenzyme A; DG(a-25:0/a-17:0/0:0); Dihydroxyacetone phosphate; Glycerol 3-phosphate; Hydrogen Ion; Isoeicosanoyl-CoA; LPA(a-25:0/0:0); NAD; NADH; PA(a-25:0/a-17:0); Phosphate; TG(a-25:0/a-17:0/i-20:0); Water

## Summary
A triglyceride (TG, triacylglycerol, TAG, or triacylglyceride) is an ester derived from glycerol and three fatty acids. Triglycerides are the main constituents of body fat in humans and other animals, as well as vegetable fat. They are also present in the blood to enable the bidirectional transference of adipose fat and blood glucose from the liver, and are a major component of human skin oils (Wikipedia). De novo biosynthesis of triglycerides is also known as the phosphatidic acid pathway, and it is mainly associated with the liver and adipose tissue. All membrane-localized enzymes are coloured dark green in the image. First, dihydroxyacetone phosphate (or glycerone phosphate) from glycolysis is used by the cytosolic enzyme glycerol-3-phosphate dehydrogenase [NAD(+)] to synthesize sn-glycerol 3-phosphate. Second, the mitochondrial outer membrane enzyme glycerol-3-phosphate acyltransferase esterifies an acyl-group to the sn-1 position of sn-glycerol 3-phosphate to form 1-acyl-sn-glycerol 3-phosphate (lysophosphatidic acid or LPA). The next three steps are localized to the endoplasmic reticulum membrane. The enzyme 1-acyl-sn-glycerol-3-phosphate acyltransferase converts LPA into phosphatidic acid (1,2-diacyl-sn-glycerol 3-phosphate) by esterifying an acyl-group to the sn-2 position of the glycerol backbone. Next, magnesium-dependent phosphatidate phosphatase catalyzes the conversion of phosphatidic acid into diacylglycerol. Last, the enzyme diacylglycerol O-acyltransferase synthesizes triacylglycerol from diacylglycerol and a fatty acyl-CoA.

Pathway: De Novo Triacylglycerol Biosynthesis TG(a-25:0/a-17:0/i-20:0) (SMP0107131, PW108172)